Cyanoamino acid metabolism - Mycoplasmoides gallisepticum S6
KEGG pathway mgz00460
Organism: Mycoplasmoides gallisepticum S6 (Prokaryotes > Bacteria > Mycoplasmatota > Mycoplasmoides)
Derived from the reference map by orthology, which does not show that the pathway is active here.
Class: Metabolism > Metabolism of other amino acids

## Reactions
- L-Aspartate => L-Asparagine. ATP + L-Aspartate + Ammonia <=> AMP + Diphosphate + L-Asparagine (R00483, EC 6.3.1.1). Catalysed by aspartate--ammonia ligase: asnA (GCW_03470).
- Glycine <=> L-Serine. 5,10-Methylenetetrahydrofolate + Glycine + H2O <=> Tetrahydrofolate + L-Serine (R00945, EC 2.1.2.1). Catalysed by glycine hydroxymethyltransferase: glyA (GCW_01650).
